Roseburia intestinalis L1-82 (danielriosgarza/hungerGamesModel): Folate metabolism
Organism: Roseburia intestinalis
13 reactions and 8 genes.

- chorismate + L-glutamine → 4-amino-4-deoxychorismate + L-glutamate(1-) in the cytoplasm. 4-amino-4-deoxychorismate synthase (EC 2.6.1.85), encoded by 536231.5.peg.753.
- ATP + Dihydropteroate + L-glutamate(1-) → ADP + 7,8-Dihydrofolate + H+ + phosphate in the cytoplasm. dihydrofolate synthase (EC 6.3.2.12, 6.3.2.17), encoded by 536231.5.peg.2709.
- 7,8-Dihydrofolate + NADP+ ⇌ Folate + NADPH in the cytoplasm. dihydrofolate reductase, encoded by 536231.5.peg.300.
- 7,8-Dihydrofolate + H+ + NADPH ⇌ NADP+ + 5,6,7,8-Tetrahydrofolate in the cytoplasm. Dihydrofolate Reductase (EC 1.5.1.3), encoded by 536231.5.peg.300.
- ATP + L-glutamate(1-) + 5,6,7,8-Tetrahydrofolate → ADP + H+ + phosphate + Tetrahydrofolyl-[Glu](2) in the cytoplasm. TetrahydrofolateL-glutamate gamma-ligase (ADP-forming) (EC 6.3.2.17), encoded by 536231.5.peg.2709.
- ATP + Formate + 5,6,7,8-Tetrahydrofolate → 10-Formyltetrahydrofolate + ADP + phosphate in the cytoplasm. Formate-Tetrahydrofolate Ligase, encoded by 536231.5.peg.2839.
- 10-Formyltetrahydrofolate + ATP + 4 L-glutamate(1-) → 10-formyltetrahydrofolate-[Glu](5) + ADP + 3 H2O + H+ + phosphate in the cytoplasm. Folylpolyglutamate Synthetase (10Fthf), encoded by 536231.5.peg.2709.
- H2O + 5,10-Methenyltetrahydrofolate ⇌ 10-Formyltetrahydrofolate + H+ in the cytoplasm. Methenyltetrahydrofolate Cyclohydrolase (EC 1.5.1.15, 3.5.4.9), encoded by 536231.5.peg.2839 or 536231.5.peg.357.
- 5-Formiminotetrahydrofolate + 2 H+ ⇌ 5,10-Methenyltetrahydrofolate + Ammonium in the cytoplasm. Formiminotetrahydrofolate Cyclodeaminase (Ec 4.3.1.4), encoded by 536231.5.peg.356.
- 5,10-Methylenetetrahydrofolate + NADP+ ⇌ 5,10-Methenyltetrahydrofolate + NADPH in the cytoplasm. Methylenetetrahydrofolate Dehydrogenase (NADP) (EC 1.5.1.5), encoded by 536231.5.peg.357.
- 5-formyltetrahydrofolate(2-) + ATP → ADP + 5,10-Methenyltetrahydrofolate + phosphate in the cytoplasm. 5-Formethyltetrahydrofolate Cyclo-Ligase (EC 6.3.3.2), encoded by 536231.5.peg.712.
- 5-Methyltetrahydrofolate + NADP+ ⇌ 2 H+ + 5,10-Methylenetetrahydrofolate + NADPH in the cytoplasm. methylenetetrahydrofolate reductase NADPH2, encoded by 536231.5.peg.3965.
- 5-Methyltetrahydrofolate + NAD+ ⇌ 2 H+ + 5,10-Methylenetetrahydrofolate + NADH in the cytoplasm. 5-Methyltetrahydrofolate:NAD+ Oxidoreductase / Ec:1.5.1.20, encoded by 536231.5.peg.3965.

Genes: 536231.5.peg.753, 536231.5.peg.300, 536231.5.peg.2709, 536231.5.peg.356, 536231.5.peg.712, 536231.5.peg.2839, 536231.5.peg.3965, 536231.5.peg.357